nodulatedPlant (diCenzo-Lab/011_2023_Soybean_FBA): Transport (part 3 of 3)
Organism: an organism or community that the file does not name
712 reactions and 173 genes.
The model file names no subsystems; reactions are grouped by the subsystem or pathway that their identifiers have in BiGG, VMH, KEGG or MetaCyc, so a group may be only a fragment of its pathway.

509. Nodule_R_DELTA3-ISOPENTENYL-PP_pc
   Nodule_DELTA3-ISOPENTENYL-PP [compartment p] <-> Nodule_DELTA3-ISOPENTENYL-PP [cytosol]

510. Nodule_R_DELTA3-ISOPENTENYL-PP_xc
   Nodule_DELTA3-ISOPENTENYL-PP [compartment x] <-> Nodule_DELTA3-ISOPENTENYL-PP [cytosol]

511. Nodule_R_DI-H-OROTATE_pc
   Nodule_DI-H-OROTATE [compartment p] <-> Nodule_DI-H-OROTATE [cytosol]

512. Nodule_R_DUMP_mc
   Nodule_DUMP [mitochondrion] <-> Nodule_DUMP [cytosol]

513. Nodule_R_Dodecanoate_pc
   Nodule_DODECANOATE [compartment p] <-> Nodule_DODECANOATE [cytosol]

514. Nodule_R_FORMATE_mc
   Nodule_FORMATE [mitochondrion] <-> Nodule_FORMATE [cytosol]

515. Nodule_R_FORMATE_pc
   Nodule_FORMATE [compartment p] <-> Nodule_FORMATE [cytosol]

516. Nodule_R_GLC_pc
   Nodule_GLC [compartment p] -> Nodule_GLC [cytosol]

517. Nodule_R_GLUTACONYL-COA_CO-A_mc
   Nodule_CO-A [cytosol] + Nodule_GLUTACONYL-COA [mitochondrion] <-> Nodule_CO-A [mitochondrion] + Nodule_GLUTACONYL-COA [cytosol]

518. Nodule_R_GLUTACONYL-COA_CO-A_xc
   Nodule_CO-A [cytosol] + Nodule_GLUTACONYL-COA [compartment x] <-> Nodule_CO-A [compartment x] + Nodule_GLUTACONYL-COA [cytosol]

519. Nodule_R_GLUTATHIONE_pc
   Nodule_MNXM57 [compartment p] <-> Nodule_MNXM57 [cytosol]

520. EXCT_for_MNXM57[e]
   0.25 Nodule_ATP [cytosol] + Nodule_MNXM57 [cytosol] -> Bacteroid_MNXM57 [extracellular space] + 0.25 Nodule_ADP [cytosol] + 0.25 Nodule_MNXM1 [cytosol] + 0.25 Nodule_MNXM9 [cytosol]

521. EXCT_rev_MNXM57[e]
   Bacteroid_MNXM57 [extracellular space] + 0.25 Nodule_ATP [cytosol] -> 0.25 Nodule_ADP [cytosol] + 0.25 Nodule_MNXM1 [cytosol] + Nodule_MNXM57 [cytosol] + 0.25 Nodule_MNXM9 [cytosol]

522. Nodule_R_GLYCERATE_pc
   Nodule_GLYCERATE [compartment p] <-> Nodule_GLYCERATE [cytosol]

523. Nodule_R_Glycerate_xc
   Nodule_GLYCERATE [compartment x] <-> Nodule_GLYCERATE [cytosol]

524. Nodule_R_GLYOX_pc
   Nodule_GLYOX [compartment p] <-> Nodule_GLYOX [cytosol]

525. Nodule_R_GLYOX_xc
   Nodule_GLYOX [compartment x] <-> Nodule_GLYOX [cytosol]

526. Nodule_R_GLY_pc
   Nodule_MNXM29 [compartment p] <-> Nodule_MNXM29 [cytosol]

527. Nodule_R_GLY_xc
   Nodule_MNXM29 [compartment x] <-> Nodule_MNXM29 [cytosol]

528. EXCT_for_MNXM29[e]
   0.25 Nodule_ATP [cytosol] + Nodule_MNXM29 [cytosol] -> Bacteroid_MNXM29 [extracellular space] + 0.25 Nodule_ADP [cytosol] + 0.25 Nodule_MNXM1 [cytosol] + 0.25 Nodule_MNXM9 [cytosol]

529. EXCT_rev_MNXM29[e]
   Bacteroid_MNXM29 [extracellular space] + 0.25 Nodule_ATP [cytosol] -> 0.25 Nodule_ADP [cytosol] + 0.25 Nodule_MNXM1 [cytosol] + Nodule_MNXM29 [cytosol] + 0.25 Nodule_MNXM9 [cytosol]

530. Nodule_R_Glycolate_pc
   Nodule_GLYCOLLATE [compartment p] <-> Nodule_GLYCOLLATE [cytosol]

531. Nodule_R_Glycolate_xc
   Nodule_GLYCOLLATE [compartment x] <-> Nodule_GLYCOLLATE [cytosol]

532. Nodule_R_H2O_mc
   Nodule_MNXM2 [mitochondrion] <-> Nodule_MNXM2 [cytosol]

533. Nodule_R_H+(PPi)_rev_vc
   Nodule_MNXM2 [cytosol] + Nodule_PPI [cytosol] -> 2 Nodule_MNXM9 [cytosol] + Nodule_Pumped-PROTON [vacuole]

534. Nodule_R_H2O_pc
   Nodule_MNXM2 [compartment p] <-> Nodule_MNXM2 [cytosol]

535. Nodule_R_H2O_xc
   Nodule_MNXM2 [compartment x] <-> Nodule_MNXM2 [cytosol]

536. EXCT_for_MNXM2[e]
   Nodule_MNXM2 [cytosol] -> Bacteroid_MNXM2 [extracellular space]

537. Bacteroid_H2Ot
   Bacteroid_MNXM2 [extracellular space] <-> Bacteroid_h2o [cytosol]

538. Bacteroid_6PGLabc
   Bacteroid_6pgl [cytosol] + Bacteroid_atp [cytosol] + Bacteroid_h2o [cytosol] -> Bacteroid_MNXM429 [extracellular space] + Bacteroid_adp [cytosol] + Bacteroid_h [cytosol] + Bacteroid_pi [cytosol]

539. Bacteroid_CGLYabc
   Bacteroid_MNXM683 [extracellular space] + Bacteroid_atp [cytosol] + Bacteroid_h2o [cytosol] -> Bacteroid_adp [cytosol] + Bacteroid_cgly [cytosol] + Bacteroid_h [cytosol] + Bacteroid_pi [cytosol]

540. Bacteroid_FUCLabc
   Bacteroid_MNXM40586 [extracellular space] + Bacteroid_atp [cytosol] + Bacteroid_h2o [cytosol] -> Bacteroid_adp [cytosol] + Bacteroid_fuc__L [cytosol] + Bacteroid_h [cytosol] + Bacteroid_pi [cytosol]
   Genes: Bacteroid_blr3208 and Bacteroid_blr3210 and Bacteroid_blr3209

541. Bacteroid_GALabc
   Bacteroid_MNXM390 [extracellular space] + Bacteroid_atp [cytosol] + Bacteroid_h2o [cytosol] -> Bacteroid_adp [cytosol] + Bacteroid_gal [cytosol] + Bacteroid_h [cytosol] + Bacteroid_pi [cytosol]
   Genes: Bacteroid_blr3208 and Bacteroid_blr3210 and Bacteroid_blr3209

542. Bacteroid_GLCAabc
   Bacteroid_atp [cytosol] + Bacteroid_glc_A [extracellular space] + Bacteroid_h2o [cytosol] -> Bacteroid_adp [cytosol] + Bacteroid_glc_A [cytosol] + Bacteroid_h [cytosol] + Bacteroid_pi [cytosol]
   Genes: Bacteroid_blr4842 and Bacteroid_blr4843 and Bacteroid_blr4844 and (Bacteroid_blr4557 or Bacteroid_blr4845 or Bacteroid_blr3570 or Bacteroid_bll6352 or Bacteroid_blr3917 or Bacteroid_blr3571)

543. Bacteroid_GLCabc
   Bacteroid_atp [cytosol] + Bacteroid_glc_bD [extracellular space] + Bacteroid_h2o [cytosol] -> Bacteroid_adp [cytosol] + Bacteroid_glc_bD [cytosol] + Bacteroid_h [cytosol] + Bacteroid_pi [cytosol]
   Genes: Bacteroid_blr4842 and Bacteroid_blr4843 and Bacteroid_blr4844 and (Bacteroid_blr4557 or Bacteroid_blr4845 or Bacteroid_blr3570 or Bacteroid_bll6352 or Bacteroid_blr3917 or Bacteroid_blr3571)

544. Bacteroid_GLYCabc
   Bacteroid_MNXM89612 [extracellular space] + Bacteroid_atp [cytosol] + Bacteroid_h2o [cytosol] -> Bacteroid_adp [cytosol] + Bacteroid_glyc [cytosol] + Bacteroid_h [cytosol] + Bacteroid_pi [cytosol]
   Genes: Bacteroid_blr2442 and Bacteroid_blr2439 and Bacteroid_blr2440 and Bacteroid_blr2437 and Bacteroid_blr2438

545. Bacteroid_GTHRDabc
   Bacteroid_atp [cytosol] + Bacteroid_gthrd [cytosol] + Bacteroid_h2o [cytosol] -> Bacteroid_MNXM57 [extracellular space] + Bacteroid_adp [cytosol] + Bacteroid_h [cytosol] + Bacteroid_pi [cytosol]

546. Bacteroid_ILEabc
   Bacteroid_MNXM231 [extracellular space] + Bacteroid_atp [cytosol] + Bacteroid_h2o [cytosol] -> Bacteroid_adp [cytosol] + Bacteroid_h [cytosol] + Bacteroid_ile__L [cytosol] + Bacteroid_pi [cytosol]
   Genes: Bacteroid_blr3183 and Bacteroid_blr3184 and Bacteroid_blr3185 and Bacteroid_blr3186 and Bacteroid_blr3187

547. Bacteroid_LEUabc
   Bacteroid_MNXM140 [extracellular space] + Bacteroid_atp [cytosol] + Bacteroid_h2o [cytosol] -> Bacteroid_adp [cytosol] + Bacteroid_h [cytosol] + Bacteroid_leu__L [cytosol] + Bacteroid_pi [cytosol]
   Genes: Bacteroid_bll1054 and Bacteroid_bll1055 and Bacteroid_bll1056 and Bacteroid_bll1057 and Bacteroid_bll1058

548. Bacteroid_MALTabc
   Bacteroid_MNXM165 [extracellular space] + Bacteroid_atp [cytosol] + Bacteroid_h2o [cytosol] -> Bacteroid_adp [cytosol] + Bacteroid_h [cytosol] + Bacteroid_malt [cytosol] + Bacteroid_pi [cytosol]
   Genes: Bacteroid_blr4557 or Bacteroid_blr4845 or Bacteroid_blr3570 or Bacteroid_bll6352 or Bacteroid_blr3917 or Bacteroid_blr3571

549. Bacteroid_MANabc
   Bacteroid_MNXM182 [extracellular space] + Bacteroid_atp [cytosol] + Bacteroid_h2o [cytosol] -> Bacteroid_adp [cytosol] + Bacteroid_h [cytosol] + Bacteroid_man [cytosol] + Bacteroid_pi [cytosol]
   Genes: Bacteroid_blr4557 or Bacteroid_blr4845 or Bacteroid_blr3570 or Bacteroid_bll6352 or Bacteroid_blr3917 or Bacteroid_blr3571

550. Bacteroid_METabc
   Bacteroid_MNXM61 [extracellular space] + Bacteroid_atp [cytosol] + Bacteroid_h2o [cytosol] -> Bacteroid_adp [cytosol] + Bacteroid_h [cytosol] + Bacteroid_met__L [cytosol] + Bacteroid_pi [cytosol]
   Genes: Bacteroid_blr4501

551. Bacteroid_PHEMEabc
   Bacteroid_atp [cytosol] + Bacteroid_h2o [cytosol] + Bacteroid_pheme [cytosol] -> Bacteroid_MNXM249 [extracellular space] + Bacteroid_adp [cytosol] + Bacteroid_h [cytosol] + Bacteroid_pi [cytosol]
   Genes: Bacteroid_bsr0470 and Bacteroid_blr0469 and Bacteroid_blr0468 and Bacteroid_blr0467

552. EXCT_rev_MNXM249[e]
   Bacteroid_MNXM249 [extracellular space] + 0.25 Nodule_ATP [cytosol] -> 0.25 Nodule_ADP [cytosol] + 0.25 Nodule_MNXM1 [cytosol] + Nodule_MNXM249 [cytosol] + 0.25 Nodule_MNXM9 [cytosol]

553. EXCT_for_MNXM249[e]
   0.25 Nodule_ATP [cytosol] + Nodule_MNXM249 [cytosol] -> Bacteroid_MNXM249 [extracellular space] + 0.25 Nodule_ADP [cytosol] + 0.25 Nodule_MNXM1 [cytosol] + 0.25 Nodule_MNXM9 [cytosol]

554. Bacteroid_PTRCabc
   Bacteroid_atp [cytosol] + Bacteroid_h2o [cytosol] + Bacteroid_ptrc [cytosol] -> Bacteroid_MNXM118 [extracellular space] + Bacteroid_adp [cytosol] + Bacteroid_h [cytosol] + Bacteroid_pi [cytosol]
   Genes: Bacteroid_blr3806 and Bacteroid_bll7103 and Bacteroid_bll7104 and Bacteroid_bll7105

555. EXCT_rev_MNXM118[e]
   Bacteroid_MNXM118 [extracellular space] + 0.25 Nodule_ATP [cytosol] -> 0.25 Nodule_ADP [cytosol] + Nodule_MNXM118 [cytosol] + 0.25 Nodule_MNXM1 [cytosol] + 0.25 Nodule_MNXM9 [cytosol]

556. EXCT_for_MNXM118[e]
   0.25 Nodule_ATP [cytosol] + Nodule_MNXM118 [cytosol] -> Bacteroid_MNXM118 [extracellular space] + 0.25 Nodule_ADP [cytosol] + 0.25 Nodule_MNXM1 [cytosol] + 0.25 Nodule_MNXM9 [cytosol]

557. Bacteroid_RIBabc
   Bacteroid_MNXM242 [extracellular space] + Bacteroid_atp [cytosol] + Bacteroid_h2o [cytosol] -> Bacteroid_adp [cytosol] + Bacteroid_h [cytosol] + Bacteroid_pi [cytosol] + Bacteroid_rib__D [cytosol]
   Genes: (Bacteroid_bll2674 and Bacteroid_bll2675 and Bacteroid_bll2676 and Bacteroid_bll2677) or ((Bacteroid_bll2677 or Bacteroid_bll5784 or Bacteroid_blr4885 or Bacteroid_bll6324 or Bacteroid_blr2270) and (Bacteroid_bll2675 or Bacteroid_bll2676 or Bacteroid_bll5783 or Bacteroid_bll6328 or Bacteroid_blr1122 or Bacteroid_blr2271 or Bacteroid_blr4886 or Bacteroid_blr7867 or Bacteroid_blr7869) and (Bacteroid_bll2674 or Bacteroid_bll5782 or Bacteroid_bll6327 or Bacteroid_blr1123 or Bacteroid_blr2269 or Bacteroid_blr4884 or Bacteroid_blr7868) and Bacteroid_bll5783 and Bacteroid_bll5784) or (Bacteroid_blr2269 and Bacteroid_blr2270 and Bacteroid_blr2271) or (Bacteroid_blr7867 and Bacteroid_blr7868 and Bacteroid_blr7869)

558. Bacteroid_SERabc
   Bacteroid_MNXM53 [extracellular space] + Bacteroid_atp [cytosol] + Bacteroid_h2o [cytosol] -> Bacteroid_adp [cytosol] + Bacteroid_h [cytosol] + Bacteroid_pi [cytosol] + Bacteroid_ser__L [cytosol]
   Genes: (Bacteroid_bll3977 and Bacteroid_bll3978 and Bacteroid_bll3979 and Bacteroid_bll3980) or (Bacteroid_bll6387 and Bacteroid_bll6388 and Bacteroid_bll6389 and Bacteroid_bll6390) or (Bacteroid_bll6911 and Bacteroid_bll6912 and Bacteroid_bll6913 and Bacteroid_bll6914) or (Bacteroid_bll7203 and Bacteroid_bll7204 and Bacteroid_bll7205 and Bacteroid_bll7206)

559. Bacteroid_SULabc
   Bacteroid_MNXM58 [extracellular space] + Bacteroid_atp [cytosol] + Bacteroid_h2o [cytosol] -> Bacteroid_adp [cytosol] + Bacteroid_h [cytosol] + Bacteroid_pi [cytosol] + Bacteroid_so4 [cytosol]
   Genes: Bacteroid_blr1482 and Bacteroid_blr1483 and Bacteroid_blr1484 and Bacteroid_blr1485

560. Bacteroid_TREpts
   Bacteroid_MNXM198 [extracellular space] + Bacteroid_atp [cytosol] + Bacteroid_h2o [cytosol] -> Bacteroid_adp [cytosol] + Bacteroid_h [cytosol] + Bacteroid_pi [cytosol] + Bacteroid_tre [cytosol]
   Genes: Bacteroid_blr3224

561. Bacteroid_TSULabc
   Bacteroid_MNXM323 [extracellular space] + Bacteroid_atp [cytosol] + Bacteroid_h2o [cytosol] -> Bacteroid_adp [cytosol] + Bacteroid_h [cytosol] + Bacteroid_pi [cytosol] + Bacteroid_tsul [cytosol]
   Genes: Bacteroid_blr1485

562. Bacteroid_TYRLabc
   Bacteroid_MNXM76 [extracellular space] + Bacteroid_atp [cytosol] + Bacteroid_h2o [cytosol] -> Bacteroid_adp [cytosol] + Bacteroid_h [cytosol] + Bacteroid_pi [cytosol] + Bacteroid_tyr__L [cytosol]
   Genes: (Bacteroid_bll3977 and Bacteroid_bll3978 and Bacteroid_bll3979 and Bacteroid_bll3980) or (Bacteroid_bll6387 and Bacteroid_bll6388 and Bacteroid_bll6389 and Bacteroid_bll6390) or (Bacteroid_bll6911 and Bacteroid_bll6912 and Bacteroid_bll6913 and Bacteroid_bll6914) or (Bacteroid_bll7203 and Bacteroid_bll7204 and Bacteroid_bll7205 and Bacteroid_bll7206)

563. Bacteroid_UREAabc
   Bacteroid_MNXM117 [extracellular space] + Bacteroid_atp [cytosol] + Bacteroid_h2o [cytosol] -> Bacteroid_adp [cytosol] + Bacteroid_h [cytosol] + Bacteroid_pi [cytosol] + Bacteroid_urea [cytosol]
   Genes: (Bacteroid_blr0967 and Bacteroid_blr0968 and Bacteroid_blr0969 and Bacteroid_blr0970 and Bacteroid_blr0971) or (Bacteroid_blr1448 and Bacteroid_blr1449 and Bacteroid_blr1450 and Bacteroid_blr1451 and Bacteroid_blr1452)

564. Bacteroid_VALabc
   Bacteroid_MNXM199 [extracellular space] + Bacteroid_atp [cytosol] + Bacteroid_h2o [cytosol] -> Bacteroid_adp [cytosol] + Bacteroid_h [cytosol] + Bacteroid_pi [cytosol] + Bacteroid_val__L [cytosol]
   Genes: Bacteroid_blr7848 and Bacteroid_blr7832 and Bacteroid_blr1065 and Bacteroid_blr7823 and Bacteroid_blr7824

565. Bacteroid_XYLabc
   Bacteroid_MNXM348 [extracellular space] + Bacteroid_atp [cytosol] + Bacteroid_h2o [cytosol] -> Bacteroid_adp [cytosol] + Bacteroid_h [cytosol] + Bacteroid_pi [cytosol] + Bacteroid_xyl__D [cytosol]
   Genes: Bacteroid_blr7099 or Bacteroid_blr3566 or Bacteroid_bll6356 or Bacteroid_blr1889 or Bacteroid_bll2731 or Bacteroid_blr7064

566. Bacteroid_MOBDabc
   Bacteroid_MNXM1026 [extracellular space] + Bacteroid_atp [cytosol] + Bacteroid_h2o [cytosol] -> Bacteroid_adp [cytosol] + Bacteroid_h [cytosol] + Bacteroid_mobd [cytosol] + Bacteroid_pi [cytosol]

567. Bacteroid_rxnGFTPcpd00919
   Bacteroid_MNXM722779 [extracellular space] + Bacteroid_atp [cytosol] + Bacteroid_h2o [cytosol] -> Bacteroid_adp [cytosol] + Bacteroid_h [cytosol] + Bacteroid_hcit [cytosol] + Bacteroid_pi [cytosol]

568. EXCT_rev_MNXM2[e]
   Bacteroid_MNXM2 [extracellular space] -> Nodule_MNXM2 [cytosol]

569. Nodule_R_HOMO-CYS_pc
   Nodule_HOMO-CYS [compartment p] <-> Nodule_HOMO-CYS [cytosol]

570. Nodule_R_HS_mc
   Nodule_HS [mitochondrion] <-> Nodule_HS [cytosol]

571. Nodule_R_HS_pc
   Nodule_HS [compartment p] <-> Nodule_HS [cytosol]

572. Nodule_R_HYDROXYPHNYL-TRANS_pc
   Nodule_P-HYDROXY-PHENYLPYRUVATE [compartment p] <-> Nodule_P-HYDROXY-PHENYLPYRUVATE [cytosol]

573. Nodule_R_ILE_mc
   Nodule_MNXM231 [mitochondrion] <-> Nodule_MNXM231 [cytosol]

574. Nodule_R_ILE_pc
   Nodule_MNXM231 [compartment p] <-> Nodule_MNXM231 [cytosol]

575. EXCT_for_MNXM231[e]
   0.25 Nodule_ATP [cytosol] + Nodule_MNXM231 [cytosol] -> Bacteroid_MNXM231 [extracellular space] + 0.25 Nodule_ADP [cytosol] + 0.25 Nodule_MNXM1 [cytosol] + 0.25 Nodule_MNXM9 [cytosol]

576. EXCT_rev_MNXM231[e]
   Bacteroid_MNXM231 [extracellular space] + 0.25 Nodule_ATP [cytosol] -> 0.25 Nodule_ADP [cytosol] + 0.25 Nodule_MNXM1 [cytosol] + Nodule_MNXM231 [cytosol] + 0.25 Nodule_MNXM9 [cytosol]

577. Nodule_R_L-GAMMA-GLUTAMYLCYSTEINE_pc
   Nodule_L-GAMMA-GLUTAMYLCYSTEINE [compartment p] <-> Nodule_L-GAMMA-GLUTAMYLCYSTEINE [cytosol]

578. Nodule_R_LEU_mc
   Nodule_MNXM140 [mitochondrion] <-> Nodule_MNXM140 [cytosol]

579. Nodule_R_LEU_pc
   Nodule_MNXM140 [compartment p] <-> Nodule_MNXM140 [cytosol]

580. EXCT_for_MNXM140[e]
   0.25 Nodule_ATP [cytosol] + Nodule_MNXM140 [cytosol] -> Bacteroid_MNXM140 [extracellular space] + 0.25 Nodule_ADP [cytosol] + 0.25 Nodule_MNXM1 [cytosol] + 0.25 Nodule_MNXM9 [cytosol]

581. EXCT_rev_MNXM140[e]
   Bacteroid_MNXM140 [extracellular space] + 0.25 Nodule_ATP [cytosol] -> 0.25 Nodule_ADP [cytosol] + Nodule_MNXM140 [cytosol] + 0.25 Nodule_MNXM1 [cytosol] + 0.25 Nodule_MNXM9 [cytosol]

582. Nodule_R_Linoleate_pc
   Nodule_LINOLEIC_ACID [compartment p] <-> Nodule_LINOLEIC_ACID [cytosol]

583. Nodule_R_MALTOSE_pc
   Nodule_MNXM165 [compartment p] <-> Nodule_MNXM165 [cytosol]

584. EXCT_for_MNXM165[e]
   0.25 Nodule_ATP [cytosol] + Nodule_MNXM165 [cytosol] -> Bacteroid_MNXM165 [extracellular space] + 0.25 Nodule_ADP [cytosol] + 0.25 Nodule_MNXM1 [cytosol] + 0.25 Nodule_MNXM9 [cytosol]

585. EXCT_rev_MNXM165[e]
   Bacteroid_MNXM165 [extracellular space] + 0.25 Nodule_ATP [cytosol] -> 0.25 Nodule_ADP [cytosol] + Nodule_MNXM165 [cytosol] + 0.25 Nodule_MNXM1 [cytosol] + 0.25 Nodule_MNXM9 [cytosol]

586. Nodule_R_METHYLENE-THF_mc
   Nodule_METHYLENE-THF [mitochondrion] <-> Nodule_METHYLENE-THF [cytosol]

587. Nodule_R_METHYLENE-THF_pc
   Nodule_METHYLENE-THF [compartment p] <-> Nodule_METHYLENE-THF [cytosol]

588. Nodule_R_MET_pc
   Nodule_MNXM61 [compartment p] <-> Nodule_MNXM61 [cytosol]

589. EXCT_for_MNXM61[e]
   0.25 Nodule_ATP [cytosol] + Nodule_MNXM61 [cytosol] -> Bacteroid_MNXM61 [extracellular space] + 0.25 Nodule_ADP [cytosol] + 0.25 Nodule_MNXM1 [cytosol] + 0.25 Nodule_MNXM9 [cytosol]

590. EXCT_rev_MNXM61[e]
   Bacteroid_MNXM61 [extracellular space] + 0.25 Nodule_ATP [cytosol] -> 0.25 Nodule_ADP [cytosol] + 0.25 Nodule_MNXM1 [cytosol] + Nodule_MNXM61 [cytosol] + 0.25 Nodule_MNXM9 [cytosol]

591. Nodule_R_MG+2_pc
   Nodule_Mg+2 [compartment p] <-> Nodule_MG+2 [cytosol]

592. Nodule_R_Myristate_pc
   Nodule_CPD-7836 [compartment p] <-> Nodule_CPD-7836 [cytosol]

593. Nodule_R_O2_mc
   Nodule_MNXM4 [mitochondrion] <-> Nodule_MNXM4 [cytosol]

594. Nodule_R_O2_pc
   Nodule_MNXM4 [compartment p] <-> Nodule_MNXM4 [cytosol]

595. Nodule_R_O2_xc
   Nodule_MNXM4 [compartment x] <-> Nodule_MNXM4 [cytosol]

596. EXCT_for_MNXM4[e]
   Nodule_MNXM4 [cytosol] -> Bacteroid_MNXM4 [extracellular space]

597. Bacteroid_O2t
   Bacteroid_MNXM4 [extracellular space] <-> Bacteroid_o2 [cytosol]

598. EXCT_rev_MNXM4[e]
   Bacteroid_MNXM4 [extracellular space] -> Nodule_MNXM4 [cytosol]

599. Nodule_R_OROTATE_pc
   Nodule_OROTATE [compartment p] <-> Nodule_OROTATE [cytosol]

600. Nodule_R_Oleate_pc
   Nodule_OLEATE-CPD [compartment p] <-> Nodule_OLEATE-CPD [cytosol]

601. Nodule_R_P-AMINO-BENZOATE_mc
   Nodule_P-AMINO-BENZOATE [mitochondrion] <-> Nodule_P-AMINO-BENZOATE [cytosol]

602. Nodule_R_P-AMINO-BENZOATE_pc
   Nodule_P-AMINO-BENZOATE [compartment p] <-> Nodule_P-AMINO-BENZOATE [cytosol]

603. Nodule_R_PAPS_pc
   Nodule_PAPS [compartment p] <-> Nodule_PAPS [cytosol]

604. Nodule_R_PHE_pc
   Nodule_MNXM97 [compartment p] <-> Nodule_MNXM97 [cytosol]

605. EXCT_for_MNXM97[e]
   0.25 Nodule_ATP [cytosol] + Nodule_MNXM97 [cytosol] -> Bacteroid_MNXM97 [extracellular space] + 0.25 Nodule_ADP [cytosol] + 0.25 Nodule_MNXM1 [cytosol] + 0.25 Nodule_MNXM9 [cytosol]

606. EXCT_rev_MNXM97[e]
   Bacteroid_MNXM97 [extracellular space] + 0.25 Nodule_ATP [cytosol] -> 0.25 Nodule_ADP [cytosol] + 0.25 Nodule_MNXM1 [cytosol] + Nodule_MNXM97 [cytosol] + 0.25 Nodule_MNXM9 [cytosol]

607. Nodule_R_PROPIONYL-COA_mc
   Nodule_PROPIONYL-COA [mitochondrion] <-> Nodule_PROPIONYL-COA [cytosol]

608. Nodule_R_PROPIONYL-COA_xc
   Nodule_PROPIONYL-COA [cytosol] <-> Nodule_PROPIONYL-COA [compartment x]

609. Nodule_R_S-ALLANTOIN_xc
   Nodule_S-ALLANTOIN [compartment x] <-> Nodule_S-ALLANTOIN [cytosol]

610. Nodule_R_SAM_SHAC_pc
   Nodule_ADENOSYL-HOMO-CYS [cytosol] + Nodule_S-ADENOSYLMETHIONINE [compartment p] <-> Nodule_ADENOSYL-HOMO-CYS [compartment p] + Nodule_S-ADENOSYLMETHIONINE [cytosol]

611. Nodule_R_SER_mc
   Nodule_MNXM53 [mitochondrion] <-> Nodule_MNXM53 [cytosol]

612. Nodule_R_SER_pc
   Nodule_MNXM53 [compartment p] <-> Nodule_MNXM53 [cytosol]

613. Nodule_R_SER_xc
   Nodule_MNXM53 [compartment x] <-> Nodule_MNXM53 [cytosol]

614. EXCT_for_MNXM53[e]
   0.25 Nodule_ATP [cytosol] + Nodule_MNXM53 [cytosol] -> Bacteroid_MNXM53 [extracellular space] + 0.25 Nodule_ADP [cytosol] + 0.25 Nodule_MNXM1 [cytosol] + 0.25 Nodule_MNXM9 [cytosol]

615. EXCT_rev_MNXM53[e]
   Bacteroid_MNXM53 [extracellular space] + 0.25 Nodule_ATP [cytosol] -> 0.25 Nodule_ADP [cytosol] + 0.25 Nodule_MNXM1 [cytosol] + Nodule_MNXM53 [cytosol] + 0.25 Nodule_MNXM9 [cytosol]

616. Nodule_R_SO3_xc
   Nodule_SO3 [compartment x] <-> Nodule_SO3 [cytosol]

617. Nodule_R_SO4_pc
   Nodule_MNXM58 [compartment p] <-> Nodule_MNXM58 [cytosol]

618. Nodule_R_SO4_xc
   Nodule_MNXM58 [compartment x] <-> Nodule_MNXM58 [cytosol]

619. Nodule_R_SULFATE_vc
   Nodule_MNXM58 [vacuole] <-> Nodule_MNXM58 [cytosol]

620. EXCT_for_MNXM58[e]
   0.25 Nodule_ATP [cytosol] + Nodule_MNXM58 [cytosol] -> Bacteroid_MNXM58 [extracellular space] + 0.25 Nodule_ADP [cytosol] + 0.25 Nodule_MNXM1 [cytosol] + 0.25 Nodule_MNXM9 [cytosol]

621. EXCT_rev_MNXM58[e]
   Bacteroid_MNXM58 [extracellular space] + 0.25 Nodule_ATP [cytosol] -> 0.25 Nodule_ADP [cytosol] + 0.25 Nodule_MNXM1 [cytosol] + Nodule_MNXM58 [cytosol] + 0.25 Nodule_MNXM9 [cytosol]

622. Nodule_R_Stearate_pc
   Nodule_STEARIC_ACID [compartment p] <-> Nodule_STEARIC_ACID [cytosol]

623. Nodule_R_THF_mc
   Nodule_THF [mitochondrion] <-> Nodule_THF [cytosol]

624. Nodule_R_THF_pc
   Nodule_THF [compartment p] <-> Nodule_THF [cytosol]

625. Nodule_R_THR_pc
   Nodule_THR [compartment p] <-> Nodule_THR [cytosol]

626. Nodule_R_TMP_mc
   Nodule_TMP [mitochondrion] <-> Nodule_TMP [cytosol]

627. Nodule_R_TRP_pc
   Nodule_MNXM94 [compartment p] <-> Nodule_MNXM94 [cytosol]

628. EXCT_for_MNXM94[e]
   0.25 Nodule_ATP [cytosol] + Nodule_MNXM94 [cytosol] -> Bacteroid_MNXM94 [extracellular space] + 0.25 Nodule_ADP [cytosol] + 0.25 Nodule_MNXM1 [cytosol] + 0.25 Nodule_MNXM9 [cytosol]

629. EXCT_rev_MNXM94[e]
   Bacteroid_MNXM94 [extracellular space] + 0.25 Nodule_ATP [cytosol] -> 0.25 Nodule_ADP [cytosol] + 0.25 Nodule_MNXM1 [cytosol] + Nodule_MNXM94 [cytosol] + 0.25 Nodule_MNXM9 [cytosol]

630. Nodule_R_TYR_pc
   Nodule_MNXM76 [compartment p] <-> Nodule_MNXM76 [cytosol]

631. EXCT_for_MNXM76[e]
   0.25 Nodule_ATP [cytosol] + Nodule_MNXM76 [cytosol] -> Bacteroid_MNXM76 [extracellular space] + 0.25 Nodule_ADP [cytosol] + 0.25 Nodule_MNXM1 [cytosol] + 0.25 Nodule_MNXM9 [cytosol]

632. EXCT_rev_MNXM76[e]
   Bacteroid_MNXM76 [extracellular space] + 0.25 Nodule_ATP [cytosol] -> 0.25 Nodule_ADP [cytosol] + 0.25 Nodule_MNXM1 [cytosol] + Nodule_MNXM76 [cytosol] + 0.25 Nodule_MNXM9 [cytosol]

633. Nodule_R_UBIQUINONE_UBIQUINOL_mc
   Nodule_Ubiquinols [cytosol] + Nodule_Ubiquinones [mitochondrion] <-> Nodule_Ubiquinols [mitochondrion] + Nodule_Ubiquinones [cytosol]

634. Nodule_R_URATE_xc
   Nodule_URATE [compartment x] <-> Nodule_URATE [cytosol]

635. Nodule_R_UREA_mc
   Nodule_MNXM117 [mitochondrion] <-> Nodule_MNXM117 [cytosol]

636. EXCT_for_MNXM117[e]
   0.25 Nodule_ATP [cytosol] + Nodule_MNXM117 [cytosol] -> Bacteroid_MNXM117 [extracellular space] + 0.25 Nodule_ADP [cytosol] + 0.25 Nodule_MNXM1 [cytosol] + 0.25 Nodule_MNXM9 [cytosol]

637. EXCT_rev_MNXM117[e]
   Bacteroid_MNXM117 [extracellular space] + 0.25 Nodule_ATP [cytosol] -> 0.25 Nodule_ADP [cytosol] + Nodule_MNXM117 [cytosol] + 0.25 Nodule_MNXM1 [cytosol] + 0.25 Nodule_MNXM9 [cytosol]

638. Nodule_R_UTP_pc
   Nodule_UTP [compartment p] <-> Nodule_UTP [cytosol]

639. Nodule_R_VAL_mc
   Nodule_MNXM199 [mitochondrion] <-> Nodule_MNXM199 [cytosol]

640. Nodule_R_VAL_pc
   Nodule_MNXM199 [compartment p] <-> Nodule_MNXM199 [cytosol]

641. EXCT_for_MNXM199[e]
   0.25 Nodule_ATP [cytosol] + Nodule_MNXM199 [cytosol] -> Bacteroid_MNXM199 [extracellular space] + 0.25 Nodule_ADP [cytosol] + 0.25 Nodule_MNXM1 [cytosol] + 0.25 Nodule_MNXM9 [cytosol]

642. EXCT_rev_MNXM199[e]
   Bacteroid_MNXM199 [extracellular space] + 0.25 Nodule_ATP [cytosol] -> 0.25 Nodule_ADP [cytosol] + Nodule_MNXM199 [cytosol] + 0.25 Nodule_MNXM1 [cytosol] + 0.25 Nodule_MNXM9 [cytosol]

643. Bacteroid_Cot
   Bacteroid_co [cytosol] <-> Bacteroid_MNXM10881 [extracellular space]

644. EXCT_rev_MNXM10881[e]
   Bacteroid_MNXM10881 [extracellular space] -> Nodule_MNXM10881 [cytosol]

645. EXCT_for_MNXM10881[e]
   Nodule_MNXM10881 [cytosol] -> Bacteroid_MNXM10881 [extracellular space]

646. Bacteroid_FDXOXt
   Bacteroid_MNXM178 [extracellular space] <-> Bacteroid_fdxox [cytosol]

647. Bacteroid_FDXRDt
   Bacteroid_MNXM169 [extracellular space] <-> Bacteroid_fdxrd [cytosol]

648. Bacteroid_FICYTCt
   Bacteroid_ficytC [extracellular space] <-> Bacteroid_ficytC [cytosol]

649. Bacteroid_FOCYTCt
   Bacteroid_MNXM746 [extracellular space] <-> Bacteroid_focytC [cytosol]

650. Bacteroid_N2Ot
   Bacteroid_n2o [extracellular space] <-> Bacteroid_n2o [cytosol]

651. Leave_R_L-CITRULLINE_pc
   Leave_L-CITRULLINE [compartment p] <-> Leave_L-CITRULLINE [cytosol]

652. Leave_R_ORNITHINE_CITRULLINE_pc
   Leave_L-CITRULLINE [cytosol] + Leave_L-ORNITHINE [compartment p] <-> Leave_L-CITRULLINE [compartment p] + Leave_L-ORNITHINE [cytosol]

653. Bacteroid_FALDt
   Bacteroid_MNXM56 [extracellular space] <-> Bacteroid_fald [cytosol]

654. Bacteroid_FE2t
   Bacteroid_MNXM111 [extracellular space] -> Bacteroid_fe2 [cytosol]
   Genes: Bacteroid_blr3904 or (Bacteroid_blr4504 and Bacteroid_bll7968) or (Bacteroid_bsr6522 and Bacteroid_blr6523)

655. Bacteroid_GAM6Pt
   Bacteroid_MNXM370 [extracellular space] <-> Bacteroid_gam6p [cytosol]

656. Bacteroid_H2O2t
   Bacteroid_MNXM22 [extracellular space] <-> Bacteroid_h2o2 [cytosol]

657. Bacteroid_H2t
   Bacteroid_MNXM195 [extracellular space] <-> Bacteroid_h2 [cytosol]

658. Bacteroid_MALNtir
   Bacteroid_MNXM477 [extracellular space] <-> Bacteroid_malon [cytosol]

659. Bacteroid_MAN1Pt
   Bacteroid_MNXM721 [extracellular space] -> Bacteroid_man1p [cytosol]

660. Bacteroid_MEOHt
   Bacteroid_MNXM157 [extracellular space] <-> Bacteroid_meoh [cytosol]

661. Bacteroid_N2t
   Bacteroid_n2 [extracellular space] <-> Bacteroid_n2 [cytosol]

662. Bacteroid_Not
   Bacteroid_MNXM228 [extracellular space] <-> Bacteroid_no [cytosol]

663. EXCT_for_MNXM56[e]
   0.25 Nodule_ATP [cytosol] + Nodule_MNXM56 [cytosol] -> Bacteroid_MNXM56 [extracellular space] + 0.25 Nodule_ADP [cytosol] + 0.25 Nodule_MNXM1 [cytosol] + 0.25 Nodule_MNXM9 [cytosol]

664. EXCT_rev_MNXM56[e]
   Bacteroid_MNXM56 [extracellular space] + 0.25 Nodule_ATP [cytosol] -> 0.25 Nodule_ADP [cytosol] + 0.25 Nodule_MNXM1 [cytosol] + Nodule_MNXM56 [cytosol] + 0.25 Nodule_MNXM9 [cytosol]

665. EXCT_for_MNXM111[e]
   0.25 Nodule_ATP [cytosol] + Nodule_MNXM111 [cytosol] -> Bacteroid_MNXM111 [extracellular space] + 0.25 Nodule_ADP [cytosol] + 0.25 Nodule_MNXM1 [cytosol] + 0.25 Nodule_MNXM9 [cytosol]

666. EXCT_rev_MNXM111[e]
   Bacteroid_MNXM111 [extracellular space] + 0.25 Nodule_ATP [cytosol] -> 0.25 Nodule_ADP [cytosol] + Nodule_MNXM111 [cytosol] + 0.25 Nodule_MNXM1 [cytosol] + 0.25 Nodule_MNXM9 [cytosol]

667. EXCT_for_MNXM40586[e]
   0.25 Nodule_ATP [cytosol] + Nodule_MNXM40586 [cytosol] -> Bacteroid_MNXM40586 [extracellular space] + 0.25 Nodule_ADP [cytosol] + 0.25 Nodule_MNXM1 [cytosol] + 0.25 Nodule_MNXM9 [cytosol]

668. EXCT_rev_MNXM40586[e]
   Bacteroid_MNXM40586 [extracellular space] + 0.25 Nodule_ATP [cytosol] -> 0.25 Nodule_ADP [cytosol] + 0.25 Nodule_MNXM1 [cytosol] + Nodule_MNXM40586 [cytosol] + 0.25 Nodule_MNXM9 [cytosol]

669. EXCT_for_MNXM390[e]
   0.25 Nodule_ATP [cytosol] + Nodule_MNXM390 [cytosol] -> Bacteroid_MNXM390 [extracellular space] + 0.25 Nodule_ADP [cytosol] + 0.25 Nodule_MNXM1 [cytosol] + 0.25 Nodule_MNXM9 [cytosol]

670. EXCT_rev_MNXM390[e]
   Bacteroid_MNXM390 [extracellular space] + 0.25 Nodule_ATP [cytosol] -> 0.25 Nodule_ADP [cytosol] + 0.25 Nodule_MNXM1 [cytosol] + Nodule_MNXM390 [cytosol] + 0.25 Nodule_MNXM9 [cytosol]

671. EXCT_for_MNXM370[e]
   0.25 Nodule_ATP [cytosol] + Nodule_MNXM370 [cytosol] -> Bacteroid_MNXM370 [extracellular space] + 0.25 Nodule_ADP [cytosol] + 0.25 Nodule_MNXM1 [cytosol] + 0.25 Nodule_MNXM9 [cytosol]

672. EXCT_rev_MNXM370[e]
   Bacteroid_MNXM370 [extracellular space] + 0.25 Nodule_ATP [cytosol] -> 0.25 Nodule_ADP [cytosol] + 0.25 Nodule_MNXM1 [cytosol] + Nodule_MNXM370 [cytosol] + 0.25 Nodule_MNXM9 [cytosol]

673. EXCT_for_MNXM89612[e]
   0.25 Nodule_ATP [cytosol] + Nodule_MNXM89612 [cytosol] -> Bacteroid_MNXM89612 [extracellular space] + 0.25 Nodule_ADP [cytosol] + 0.25 Nodule_MNXM1 [cytosol] + 0.25 Nodule_MNXM9 [cytosol]

674. EXCT_rev_MNXM89612[e]
   Bacteroid_MNXM89612 [extracellular space] + 0.25 Nodule_ATP [cytosol] -> 0.25 Nodule_ADP [cytosol] + 0.25 Nodule_MNXM1 [cytosol] + Nodule_MNXM89612 [cytosol] + 0.25 Nodule_MNXM9 [cytosol]

675. EXCT_for_MNXM259[e]
   0.25 Nodule_ATP [cytosol] + Nodule_MNXM259 [cytosol] -> Bacteroid_MNXM259 [extracellular space] + 0.25 Nodule_ADP [cytosol] + 0.25 Nodule_MNXM1 [cytosol] + 0.25 Nodule_MNXM9 [cytosol]

676. EXCT_rev_MNXM259[e]
   Bacteroid_MNXM259 [extracellular space] + 0.25 Nodule_ATP [cytosol] -> 0.25 Nodule_ADP [cytosol] + 0.25 Nodule_MNXM1 [cytosol] + Nodule_MNXM259 [cytosol] + 0.25 Nodule_MNXM9 [cytosol]

677. EXCT_for_MNXM195[e]
   Nodule_MNXM195 [cytosol] -> Bacteroid_MNXM195 [extracellular space]

678. EXCT_rev_MNXM195[e]
   Bacteroid_MNXM195 [extracellular space] -> Nodule_MNXM195 [cytosol]

679. EXCT_for_MNXM22[e]
   0.25 Nodule_ATP [cytosol] + Nodule_MNXM22 [cytosol] -> Bacteroid_MNXM22 [extracellular space] + 0.25 Nodule_ADP [cytosol] + 0.25 Nodule_MNXM1 [cytosol] + 0.25 Nodule_MNXM9 [cytosol]

680. EXCT_rev_MNXM22[e]
   Bacteroid_MNXM22 [extracellular space] + 0.25 Nodule_ATP [cytosol] -> 0.25 Nodule_ADP [cytosol] + 0.25 Nodule_MNXM1 [cytosol] + Nodule_MNXM22 [cytosol] + 0.25 Nodule_MNXM9 [cytosol]

681. EXCT_for_MNXM60[e]
   0.25 Nodule_ATP [cytosol] + Nodule_MNXM60 [cytosol] -> Bacteroid_MNXM60 [extracellular space] + 0.25 Nodule_ADP [cytosol] + 0.25 Nodule_MNXM1 [cytosol] + 0.25 Nodule_MNXM9 [cytosol]

682. EXCT_rev_MNXM60[e]
   Bacteroid_MNXM60 [extracellular space] + 0.25 Nodule_ATP [cytosol] -> 0.25 Nodule_ADP [cytosol] + 0.25 Nodule_MNXM1 [cytosol] + Nodule_MNXM60 [cytosol] + 0.25 Nodule_MNXM9 [cytosol]

683. EXCT_for_MNXM477[e]
   0.25 Nodule_ATP [cytosol] + Nodule_MNXM477 [cytosol] -> Bacteroid_MNXM477 [extracellular space] + 0.25 Nodule_ADP [cytosol] + 0.25 Nodule_MNXM1 [cytosol] + 0.25 Nodule_MNXM9 [cytosol]

684. EXCT_rev_MNXM477[e]
   Bacteroid_MNXM477 [extracellular space] + 0.25 Nodule_ATP [cytosol] -> 0.25 Nodule_ADP [cytosol] + 0.25 Nodule_MNXM1 [cytosol] + Nodule_MNXM477 [cytosol] + 0.25 Nodule_MNXM9 [cytosol]

685. EXCT_for_MNXM182[e]
   0.25 Nodule_ATP [cytosol] + Nodule_MNXM182 [cytosol] -> Bacteroid_MNXM182 [extracellular space] + 0.25 Nodule_ADP [cytosol] + 0.25 Nodule_MNXM1 [cytosol] + 0.25 Nodule_MNXM9 [cytosol]

686. EXCT_rev_MNXM182[e]
   Bacteroid_MNXM182 [extracellular space] + 0.25 Nodule_ATP [cytosol] -> 0.25 Nodule_ADP [cytosol] + Nodule_MNXM182 [cytosol] + 0.25 Nodule_MNXM1 [cytosol] + 0.25 Nodule_MNXM9 [cytosol]

687. EXCT_for_MNXM721[e]
   0.25 Nodule_ATP [cytosol] + Nodule_MNXM721 [cytosol] -> Bacteroid_MNXM721 [extracellular space] + 0.25 Nodule_ADP [cytosol] + 0.25 Nodule_MNXM1 [cytosol] + 0.25 Nodule_MNXM9 [cytosol]

688. EXCT_rev_MNXM721[e]
   Bacteroid_MNXM721 [extracellular space] + 0.25 Nodule_ATP [cytosol] -> 0.25 Nodule_ADP [cytosol] + 0.25 Nodule_MNXM1 [cytosol] + Nodule_MNXM721 [cytosol] + 0.25 Nodule_MNXM9 [cytosol]

689. EXCT_for_MNXM157[e]
   0.25 Nodule_ATP [cytosol] + Nodule_MNXM157 [cytosol] -> Bacteroid_MNXM157 [extracellular space] + 0.25 Nodule_ADP [cytosol] + 0.25 Nodule_MNXM1 [cytosol] + 0.25 Nodule_MNXM9 [cytosol]

690. EXCT_rev_MNXM157[e]
   Bacteroid_MNXM157 [extracellular space] + 0.25 Nodule_ATP [cytosol] -> 0.25 Nodule_ADP [cytosol] + Nodule_MNXM157 [cytosol] + 0.25 Nodule_MNXM1 [cytosol] + 0.25 Nodule_MNXM9 [cytosol]

691. EXCT_for_MNXM228[e]
   0.25 Nodule_ATP [cytosol] + Nodule_MNXM228 [cytosol] -> Bacteroid_MNXM228 [extracellular space] + 0.25 Nodule_ADP [cytosol] + 0.25 Nodule_MNXM1 [cytosol] + 0.25 Nodule_MNXM9 [cytosol]

692. EXCT_rev_MNXM228[e]
   Bacteroid_MNXM228 [extracellular space] + 0.25 Nodule_ATP [cytosol] -> 0.25 Nodule_ADP [cytosol] + 0.25 Nodule_MNXM1 [cytosol] + Nodule_MNXM228 [cytosol] + 0.25 Nodule_MNXM9 [cytosol]

693. EXCT_for_MNXM242[e]
   0.25 Nodule_ATP [cytosol] + Nodule_MNXM242 [cytosol] -> Bacteroid_MNXM242 [extracellular space] + 0.25 Nodule_ADP [cytosol] + 0.25 Nodule_MNXM1 [cytosol] + 0.25 Nodule_MNXM9 [cytosol]

694. EXCT_rev_MNXM242[e]
   Bacteroid_MNXM242 [extracellular space] + 0.25 Nodule_ATP [cytosol] -> 0.25 Nodule_ADP [cytosol] + 0.25 Nodule_MNXM1 [cytosol] + Nodule_MNXM242 [cytosol] + 0.25 Nodule_MNXM9 [cytosol]

695. EXCT_for_MNXM602[e]
   0.25 Nodule_ATP [cytosol] + Nodule_MNXM602 [cytosol] -> Bacteroid_MNXM602 [extracellular space] + 0.25 Nodule_ADP [cytosol] + 0.25 Nodule_MNXM1 [cytosol] + 0.25 Nodule_MNXM9 [cytosol]

696. EXCT_rev_MNXM602[e]
   Bacteroid_MNXM602 [extracellular space] + 0.25 Nodule_ATP [cytosol] -> 0.25 Nodule_ADP [cytosol] + 0.25 Nodule_MNXM1 [cytosol] + Nodule_MNXM602 [cytosol] + 0.25 Nodule_MNXM9 [cytosol]

697. EXCT_for_MNXM198[e]
   0.25 Nodule_ATP [cytosol] + Nodule_MNXM198 [cytosol] -> Bacteroid_MNXM198 [extracellular space] + 0.25 Nodule_ADP [cytosol] + 0.25 Nodule_MNXM1 [cytosol] + 0.25 Nodule_MNXM9 [cytosol]

698. EXCT_rev_MNXM198[e]
   Bacteroid_MNXM198 [extracellular space] + 0.25 Nodule_ATP [cytosol] -> 0.25 Nodule_ADP [cytosol] + Nodule_MNXM198 [cytosol] + 0.25 Nodule_MNXM1 [cytosol] + 0.25 Nodule_MNXM9 [cytosol]

699. EXCT_for_MNXM323[e]
   0.25 Nodule_ATP [cytosol] + Nodule_MNXM323 [cytosol] -> Bacteroid_MNXM323 [extracellular space] + 0.25 Nodule_ADP [cytosol] + 0.25 Nodule_MNXM1 [cytosol] + 0.25 Nodule_MNXM9 [cytosol]

700. EXCT_rev_MNXM323[e]
   Bacteroid_MNXM323 [extracellular space] + 0.25 Nodule_ATP [cytosol] -> 0.25 Nodule_ADP [cytosol] + 0.25 Nodule_MNXM1 [cytosol] + Nodule_MNXM323 [cytosol] + 0.25 Nodule_MNXM9 [cytosol]

701. EXCT_for_MNXM158[e]
   0.25 Nodule_ATP [cytosol] + Nodule_MNXM158 [cytosol] -> Bacteroid_MNXM158 [extracellular space] + 0.25 Nodule_ADP [cytosol] + 0.25 Nodule_MNXM1 [cytosol] + 0.25 Nodule_MNXM9 [cytosol]

702. EXCT_rev_MNXM158[e]
   Bacteroid_MNXM158 [extracellular space] + 0.25 Nodule_ATP [cytosol] -> 0.25 Nodule_ADP [cytosol] + Nodule_MNXM158 [cytosol] + 0.25 Nodule_MNXM1 [cytosol] + 0.25 Nodule_MNXM9 [cytosol]

703. EXCT_for_MNXM174[e]
   0.25 Nodule_ATP [cytosol] + Nodule_MNXM174 [cytosol] -> Bacteroid_MNXM174 [extracellular space] + 0.25 Nodule_ADP [cytosol] + 0.25 Nodule_MNXM1 [cytosol] + 0.25 Nodule_MNXM9 [cytosol]

704. EXCT_rev_MNXM174[e]
   Bacteroid_MNXM174 [extracellular space] + 0.25 Nodule_ATP [cytosol] -> 0.25 Nodule_ADP [cytosol] + Nodule_MNXM174 [cytosol] + 0.25 Nodule_MNXM1 [cytosol] + 0.25 Nodule_MNXM9 [cytosol]

705. EXCT_for_MNXM348[e]
   0.25 Nodule_ATP [cytosol] + Nodule_MNXM348 [cytosol] -> Bacteroid_MNXM348 [extracellular space] + 0.25 Nodule_ADP [cytosol] + 0.25 Nodule_MNXM1 [cytosol] + 0.25 Nodule_MNXM9 [cytosol]

706. EXCT_rev_MNXM348[e]
   Bacteroid_MNXM348 [extracellular space] + 0.25 Nodule_ATP [cytosol] -> 0.25 Nodule_ADP [cytosol] + 0.25 Nodule_MNXM1 [cytosol] + Nodule_MNXM348 [cytosol] + 0.25 Nodule_MNXM9 [cytosol]

707. EXCT_for_MNXM1026[e]
   0.25 Nodule_ATP [cytosol] + Nodule_MNXM1026 [cytosol] -> Bacteroid_MNXM1026 [extracellular space] + 0.25 Nodule_ADP [cytosol] + 0.25 Nodule_MNXM1 [cytosol] + 0.25 Nodule_MNXM9 [cytosol]

708. EXCT_rev_MNXM1026[e]
   Bacteroid_MNXM1026 [extracellular space] + 0.25 Nodule_ATP [cytosol] -> 0.25 Nodule_ADP [cytosol] + Nodule_MNXM1026 [cytosol] + 0.25 Nodule_MNXM1 [cytosol] + 0.25 Nodule_MNXM9 [cytosol]

709. EXCT_for_MNXM722779[e]
   0.25 Nodule_ATP [cytosol] + Nodule_MNXM722779 [cytosol] -> Bacteroid_MNXM722779 [extracellular space] + 0.25 Nodule_ADP [cytosol] + 0.25 Nodule_MNXM1 [cytosol] + 0.25 Nodule_MNXM9 [cytosol]

710. EXCT_rev_MNXM722779[e]
   Bacteroid_MNXM722779 [extracellular space] + 0.25 Nodule_ATP [cytosol] -> 0.25 Nodule_ADP [cytosol] + 0.25 Nodule_MNXM1 [cytosol] + Nodule_MNXM722779 [cytosol] + 0.25 Nodule_MNXM9 [cytosol]

711. EXCT_rev_MNXM724[e]
   Bacteroid_n2 [extracellular space] -> Nodule_MNXM724 [cytosol]

712. EXCT_for_MNXM724[e]
   Nodule_MNXM724 [cytosol] -> Bacteroid_n2 [extracellular space]